Path2Models BMID000000142613: Selenocompound metabolism
Organism: Bacillus subtilis subsp. subtilis str. BAB-1
8 reactions and 13 genes.
The model assigns no subsystems; reactions are grouped by the KEGG pathway of their KEGG reaction, so a group may be only a fragment of its pathway. Arrows are two-way because the pipeline did not curate directions.

1. Hydrogen selenide:NADP+ oxidoreductase (MNXR15372_i), EC 1.8.1.2, 1.8.1.9
   2 H(+) + 3 H2O + 3 NADP(+) + hydrogen selenide ⇌ 5 H(+) + selenous acid + 3 NADPH  (intracellular)
   Genes: I653_01620 or I653_10970 or I653_15470 or I653_16940
   KEGG R03596

2. L-selenocysteine selenide-lyase (L-alanine-forming) (MNXR57189_i), EC 4.4.1.16
   H(+) + L-alanine zwitterion + an oxidized electron acceptor + hydrogen selenide ⇌ AH2 + L-selenocysteine zwitterion  (intracellular)
   Genes: I653_15775
   KEGG R03599

3. ATP:selenate adenylyltransferase (MNXR55908_i), EC 2.7.7.4
   2 H(+) + selenic acid + ATP ⇌ 2 H(+) + diphosphate(3-) + adenosine 5'-phosphoselenate  (intracellular)
   Genes: I653_05525 or I653_08020
   KEGG R04929

4. Selenomethionine:tRNAMet ligase (AMP-forming) (MNXR59708_i), EC 6.1.1.10
   diphosphate(3-) + AMP + Sem-tRNA(Met) ⇌ L-selenomethionine + ATP + tRNA(Met)  (intracellular)
   Genes: I653_00190
   KEGG R04773

5. 5-methyltetrahydropteroyltri-L-glutamate:L-selenohomocysteine Se-methyltransferase (MNXR61122_i), EC 2.1.1.13, 2.1.1.14
   5 H(+) + L-selenomethionine + tetrahydropteroyltri-L-glutamate(4-) ⇌ 5 H(+) + selenohomocysteine + 5-methyltetrahydropteroyltri-L-glutamate(4-)  (intracellular)
   Genes: I653_06755 or I653_19130
   KEGG R09365

6. Selenocystathionine L-homocysteine-lyase (deaminating) (MNXR15847_i), EC 4.4.1.8
   2 H(+) + NH4(+) + pyruvate + selenohomocysteine ⇌ 2 H(+) + L-selenocystathionine + H2O  (intracellular)
   Genes: I653_06040 or I653_12940 or I653_15130
   KEGG R04941

7. Se-methyl-L-selenocysteine methaneselenol-lyase (deaminating; pyruvate-forming) (MNXR61123_i), EC 4.4.1.16
   H2O + Se-methyl-L-selenocysteine zwitterion ⇌ NH4(+) + pyruvate + methylselenol  (intracellular)
   Genes: I653_15775
   KEGG R09366

8. methaneselenol:NADP+ oxidoreductase (MNXR61128_i), EC 1.8.1.9
   2 H2O + 2 NADP(+) + methylselenol ⇌ 2 H(+) + Methylselenic acid + 2 NADPH  (intracellular)
   Genes: I653_01620 or I653_10970 or I653_15470 or I653_16940
   KEGG R09372

Genes: I653_01620, I653_10970, I653_15470, I653_16940, I653_00190, I653_15775, I653_05525, I653_08020, I653_06040, I653_12940, I653_15130, I653_06755, I653_19130